modelKMX_galactosidase (edkerk/pcSecYeastSpecies): Reactions with no subsystem (part 16 of 113)
Organism: an organism or community that the file does not name
17129 reactions and 738 genes.

- G10599[endoplasmic reticulum] + G10618[endoplasmic reticulum] -> G00008[endoplasmic reticulum] + G10622[endoplasmic reticulum]. G10599[r]+G10618[r]<=>G00008[r]+G10622[r], encoded by KLMA_60055.
- G00008[endoplasmic reticulum] + protein asparagine[endoplasmic reticulum] -> dolichyl diphosphate[endoplasmic reticulum] + G00009[endoplasmic reticulum]. G00008[r]+protein asparagine[r]<=>dolichyl diphosphate[r]+G00009[r], encoded by KLMA_30378.
- dolichyl diphosphate[endoplasmic reticulum] + G00009[endoplasmic reticulum] -> G00008[endoplasmic reticulum] + protein asparagine[endoplasmic reticulum]. G00008[r]+protein asparagine[r]<=>dolichyl diphosphate[r]+G00009[r], encoded by KLMA_30378.
- G00008[endoplasmic reticulum] + G10622[endoplasmic reticulum] -> G10599[endoplasmic reticulum] + G10618[endoplasmic reticulum]. G10599[r]+G10618[r]<=>G00008[r]+G10622[r], encoded by KLMA_60055.
- H+ + ATP + thiamine -> TDP + AMP in the cytoplasm. ATP:thiamine diphosphotransferase, encoded by KLMA_40487.
- H+ + ATP + thiamine -> TDP + AMP in the cytoplasm. ATP:thiamine diphosphotransferase, encoded by KLMA_20566.
- ATP + 4-amino-5-hydroxymethyl-2-methylpyrimidine -> H+ + ADP + 4-amino-2-methyl-5-phosphomethylpyrimidine in the cytoplasm. ATP:4-amino-5-hydroxymethyl-2-methylpyrimidine 5-phosphotransferase, encoded by KLMA_30047.
- ATP + 4-amino-2-methyl-5-phosphomethylpyrimidine -> ADP + 4-amino-2-methyl-5-diphosphomethylpyrimidine in the cytoplasm. ATP:4-amino-2-methyl-5-phosphomethylpyrimidine phosphotransferase, encoded by KLMA_30047.
- 3 H+ + 4-amino-2-methyl-5-diphosphomethylpyrimidine + 4-methyl-5-(2-phosphonooxyethyl)thiazole -> diphosphate + TMP in the cytoplasm. 2-methyl-4-amino-5-hydroxymethylpyrimidine-diphosphate:4-methyl-5-(2-phosphoethyl)-thiazole 2-methyl-4-aminopyridine-5-methenyltransferase, encoded by KLMA_40552.
- ATP + 5-(2-hydroxyethyl)-4-methylthiazole -> H+ + ADP + 4-methyl-5-(2-phosphonooxyethyl)thiazole in the cytoplasm. ATP:4-methyl-5-(2-hydroxyethyl)-thiazole 2-phosphotransferase, encoded by KLMA_40552.
- H2O + FAD -> 2 H+ + AMP + FMN in the cytoplasm. FAD nucleotidohydrolase, encoded by KLMA_10559.
- 3 H2O + GTP -> 3 H+ + diphosphate + formate + 2,5-diamino-4-hydroxy-6-(5-phosphoribosylamino)pyrimidine in the cytoplasm. GTP 7,8-8,9-dihydrolase (diphosphate-forming), encoded by KLMA_70349.
- oxygen + pyridoxine -> hydrogen peroxide + pyridoxal in the cytoplasm. Pyridoxine:oxygen oxidoreductase (deaminating), encoded by KLMA_70278.
- oxygen + pyridoxine -> hydrogen peroxide + pyridoxal in the cytoplasm. Pyridoxine:oxygen oxidoreductase (deaminating), encoded by KLMA_50241.
- ATP + pyridoxine -> H+ + ADP + pyridoxine 5-phosphate in the cytoplasm. ATP:pyridoxine 5'-phosphotransferase, encoded by KLMA_10714.
- oxygen + pyridoxine 5-phosphate -> hydrogen peroxide + pyridoxal 5-phosphate in the cytoplasm. Pyridoxine 5-phosphate:oxygen oxidoreductase, encoded by KLMA_50241.
- ATP + pyridoxine -> H+ + ADP + pyridoxine 5-phosphate in the cytoplasm. ATP:pyridoxine 5'-phosphotransferase, encoded by KLMA_30504.
- ATP + pyridoxamine -> H+ + ADP + pyridoxamine 5-phosphate in the cytoplasm. ATP:pyridoxal 5'-phosphotransferase, encoded by KLMA_10714.
- ATP + pyridoxamine -> H+ + ADP + pyridoxamine 5-phosphate in the cytoplasm. ATP:pyridoxal 5'-phosphotransferase, encoded by KLMA_30504.
- H2O + NAD -> H+ + ADP-ribose + nicotinamide in the cytoplasm. NAD+ glycohydrolase, no gene assigned.
- H2O + ADP-ribose -> 2 H+ + AMP + D-ribose 5-phosphate in the cytoplasm. ADP-ribose ribophosphohydrolase, encoded by KLMA_80296.
- H2O + ADP-ribose -> 2 H+ + AMP + ribose-5-phosphate in the cytoplasm. ADP-ribose diphosphatase, no gene assigned.
- H2O + NAD -> 2 H+ + AMP + NMN in the cytoplasm. NAD+ phosphohydrolase, encoded by KLMA_10559.
- H2O + NAD -> 2 H+ + AMP + NMN in the cytoplasm. NAD+ phosphohydrolase, encoded by KLMA_10640.
- ATP + NAD -> H+ + ADP + NADP(+) in the cytoplasm. ATP:NAD+ 2'-phosphotransferase, encoded by KLMA_30282.
- H+ + ATP + biotin -> diphosphate + biotinyl-5-AMP in the cytoplasm. biotin:CoA ligase (AMP-forming);, encoded by KLMA_60514.
- H2O + GTP -> H+ + formamidopyrimidine nucleoside triphosphate in the cytoplasm. GTP 8,9-hydrolase, encoded by KLMA_10488.
- H2O + formamidopyrimidine nucleoside triphosphate -> H+ + formate + 2,5-diaminopyrimidine nucleoside triphosphate in the cytoplasm. formamidopyrimidine nucleoside triphosphate amidohydrolase, encoded by KLMA_10488.
- 2,5-diaminopyrimidine nucleoside triphosphate -> 2,5-diamino-6-(5-triphosphoryl-3,4-trihydroxy-2-oxopentyl)-amino-4-oxopyrimidine in the cytoplasm. 2,5-Diaminopyrimidine nucleoside triphosphate mutase, encoded by KLMA_10488.
- 2,5-diamino-6-(5-triphosphoryl-3,4-trihydroxy-2-oxopentyl)-amino-4-oxopyrimidine -> H2O + 7,8-dihydroneopterin 3-triphosphate in the cytoplasm. 2-Amino-4-hydroxy-6-(erythro-1,2,3-trihydroxypropyl) dihydropteridine triphosphate hydrolase, encoded by KLMA_10488.
- 3 H2O + 7,8-dihydroneopterin 3-triphosphate -> 2 H+ + 3 phosphate + 7,8-dihydroneopterin in the cytoplasm. 2-Amino-4-hydroxy-6-(erythro-1,2,3-trihydroxypropyl) dihydropteridine triphosphate phosphohydrolase (alkaline optimum), encoded by KLMA_70377.
- 7,8-dihydroneopterin -> 2-amino-6-(hydroxymethyl)-7,8-dihydropteridin-4-ol + glycolaldehyde in the cytoplasm. 2-amino-4-hydroxy-6-(D-erythro-1,2,3-trihydroxypropyl)-7,8-dihydropteridine glycolaldehyde-lyase, encoded by KLMA_10126.
- ATP + 2-amino-6-(hydroxymethyl)-7,8-dihydropteridin-4-ol -> H+ + AMP + (2-amino-4-hydroxy-7,8-dihydropteridin-6-yl)methyl trihydrogen diphosphate in the cytoplasm. ATP:2-amino-4-hydroxy-6-hydroxymethyl-7,8-dihydropteridine 6'-pyrophosphotransferase, encoded by KLMA_10126.
- H+ + 5-formyltetrahydrofolic acid -> H2O + 5,10-methenyl-THF in the cytoplasm. S-Aminomethyldihydrolipoylprotein:(6S)-tetrahydrofolate aminomethyltransferase (ammonia-forming), encoded by KLMA_50231.
- ATP + 5-formyltetrahydrofolic acid -> ADP + phosphate + 5,10-methenyl-THF in the cytoplasm. 5-Formyltetrahydrofolate cyclo-ligase (ADP-forming), encoded by KLMA_10513.
- apocytochrome c + ferroheme b -> cytochrome c in the cytoplasm. Cytochrome c apocytochrome-c-lyase, encoded by KLMA_80238.
- apocytochrome c + ferroheme b -> cytochrome c in the cytoplasm. Cytochrome c apocytochrome-c-lyase, encoded by KLMA_60164.
- 2 H+ + oxygen + coproporphyrinogen III -> 2 CO2 + 2 H2O + protoporphyrinogen in the cytoplasm. Coproporphyrinogen:oxygen oxidoreductase(decarboxylating), encoded by KLMA_40115.
- oxygen + 2-hexaprenyl-6-methoxyphenol -> H2O + 2-hexaprenyl-6-methoxy-1,4-benzoquinone in the mitochondrion. 2-hexaprenyl-6-methoxyphenol[m]+oxygen[m]=> 2-hexaprenyl-6-methoxy-1,4-benzoquinone[m]+H2O[m], encoded by KLMA_10125.
- H+ + NADPH + oxygen + 2-hexaprenyl-6-methoxy-3-methyl-1,4-benzoquinone -> H2O + NADP(+) + 2-hexaprenyl-5-hydroxy-6-methoxy-3-methyl-1,4-benzoquinone in the mitochondrion. 2-hexaprenyl-6-methoxy-3-methyl-1,4-benzoquinone[m]+H+[m]+NADPH[m]+oxygen[m]=> 2-hexaprenyl-5-hydroxy-6-methoxy-3-methyl-1,4-benzoquinone[m]+H2O[m]+NADP(+)[m], encoded by KLMA_20608.
- 4-hydroxybenzoate + hexaprenyl diphosphate -> 2 H+ + diphosphate + 3-hexaprenyl-4-hydroxybenzoic acid in the mitochondrion. 4-hydroxybenzoate[m]+hexaprenyl diphosphate[m]=>3-hexaprenyl-4-hydroxybenzoic acid[m]+diphosphate[m], encoded by KLMA_20244.
- 4-hydroxybenzoate + nonaprenyl diphosphate -> 2 H+ + diphosphate + nonaprenyl 4-hydroxybenzoate in the mitochondrion. solanesyl-diphosphate:4-hydroxybenzoate nonaprenyltransferase, encoded by KLMA_20244.
- 4-hydroxybenzoate + all-trans-polyprenyl diphosphate -> 2 H+ + diphosphate + 4-hydroxy-3-polyprenylbenzoate in the mitochondrion. 4-hydroxybenzoate[m]+all-trans-polyprenyl diphosphate[m] => 4-hydroxy-3-polyprenylbenzoate[m]+diphosphate[m], encoded by KLMA_20244.
- H2O + 4-nitrophenyl phosphate -> phosphate + 4-nitrophenol in the cytoplasm. 4-Nitrophenyl phosphate phosphohydrolase, encoded by KLMA_50608.
- H2O + 4-nitrophenyl phosphate -> phosphate + 4-nitrophenol in the cytoplasm. 4-Nitrophenyl phosphate phosphohydrolase, encoded by KLMA_70377.
- H2O + 4-nitrophenyl phosphate -> phosphate + 4-nitrophenol in the mitochondrion. 4-Nitrophenyl phosphate phosphohydrolase, encoded by KLMA_50608.
- H2O + 4-nitrophenyl phosphate -> phosphate + 4-nitrophenol in the mitochondrion. 4-Nitrophenyl phosphate phosphohydrolase, encoded by KLMA_70377.
- H+ + NADPH + oxygen + tamoxifen -> H2O + NADP(+) + tamoxifen N-oxide in the cytoplasm. tamoxifen,NADPH:oxygen oxidoreductase (N-oxide-forming), encoded by KLMA_10464.
- H+ + NADPH + oxygen + tamoxifen -> H2O + NADP(+) + tamoxifen N-oxide in the cytoplasm. tamoxifen,NADPH:oxygen oxidoreductase (N-oxide-forming), encoded by KLMA_20781.
- H+ + NADPH + oxygen + tamoxifen -> H2O + NADP(+) + tamoxifen N-oxide in the cytoplasm. tamoxifen,NADPH:oxygen oxidoreductase (N-oxide-forming), encoded by KLMA_30019.
- H+ + NADPH + oxygen + tamoxifen -> H2O + NADP(+) + tamoxifen N-oxide in the cytoplasm. tamoxifen,NADPH:oxygen oxidoreductase (N-oxide-forming), encoded by KLMA_40153.
- H2O + 5,6-dihydro-5-fluorouracil -> alpha-fluoro-beta-ureidopropionic acid in the cytoplasm. 5,6-dihydro-5-fluorouracil amidohydrolase, encoded by KLMA_60002.
- ATP + L-cysteine + tRNA(Cys), mitochondrial -> diphosphate + AMP + Cys-tRNA(Cys) in the mitochondrion. L-Cysteine:tRNA(Cys) ligase (AMP-forming), encoded by KLMA_10137.
- ATP + L-histidine + tRNA(His), mitochondrial -> diphosphate + AMP + His-tRNA(His) in the mitochondrion. L-Histidine:tRNA(His) ligase (AMP-forming), encoded by KLMA_70127.
- beta-D-fructose -> D-fructose in the cytoplasm. Fructose conversions (beta-D-Fructose=>D-Fructose), no gene assigned.
- H2O + 2-acylglycerol -> fatty acid + glycerol in the cytoplasm. 2-acylglycerol acylhydrolase, encoded by KLMA_50217.
- H2O + dehydroalanine -> pyruvate + ammonium in the mitochondrion. 2-Aminoacrylate aminohydrolase, encoded by KLMA_10018.
- H2O + dehydroalanine -> pyruvate + ammonium in the mitochondrion. 2-Aminoacrylate aminohydrolase, encoded by KLMA_20637.
- ATP + CoA + 3alpha,7alpha-dihydroxy-5beta-cholestanate -> AMP + diphosphate + 3alpha,7alpha-dihydroxy-5beta-cholestanoyl-CoA in the cytoplasm. 3alpha,7alpha-Dihydroxy-5beta-cholestanate:CoA ligase (AMP-forming), encoded by KLMA_50235.
- H2O + FMN -> phosphate + riboflavin in the extracellular. acid phosphatase (secreted), encoded by KLMA_10834.
- H2O + FMN -> phosphate + riboflavin in the extracellular. acid phosphatase (secreted), encoded by KLMA_20829.
- H+ + NADH + 3-methylbutanal -> NAD + isoamylol in the mitochondrion. aldehyde dehydrogenase (isoamyl alcohol, NAD), encoded by KLMA_40102.
- H+ + NADH + 3-methylbutanal -> NAD + isoamylol in the mitochondrion. aldehyde dehydrogenase (isoamyl alcohol, NAD), encoded by KLMA_40220.
- H+ + NADH + 3-methylbutanal -> NAD + isoamylol in the mitochondrion. aldehyde dehydrogenase (isoamyl alcohol, NAD), encoded by KLMA_80306.
- H+ + NADH + 3-methylbutanal -> NAD + isoamylol in the mitochondrion. aldehyde dehydrogenase (isoamyl alcohol, NAD), encoded by KLMA_20158.
- H+ + NADH + 3-methylbutanal -> NAD + isoamylol in the mitochondrion. aldehyde dehydrogenase (isoamyl alcohol, NAD), encoded by KLMA_20005.
- H+ + NADH + 3-methylbutanal -> NAD + isoamylol in the mitochondrion. aldehyde dehydrogenase (isoamyl alcohol, NAD), encoded by KLMA_50315.
- H+ + NADH + 3-methylbutanal -> NAD + isoamylol in the mitochondrion. aldehyde dehydrogenase (isoamyl alcohol, NAD), encoded by KLMA_40624.
- H+ + NADH + isobutyraldehyde -> NAD + isobutanol in the cytoplasm. aldehyde dehydrogenase (isobutyl alcohol, NAD), encoded by KLMA_40102.
- H+ + NADH + isobutyraldehyde -> NAD + isobutanol in the cytoplasm. aldehyde dehydrogenase (isobutyl alcohol, NAD), encoded by KLMA_40220.
- H+ + NADH + isobutyraldehyde -> NAD + isobutanol in the cytoplasm. aldehyde dehydrogenase (isobutyl alcohol, NAD), encoded by KLMA_80306.
- H+ + NADH + isobutyraldehyde -> NAD + isobutanol in the cytoplasm. aldehyde dehydrogenase (isobutyl alcohol, NAD), encoded by KLMA_20158.
- H+ + NADH + isobutyraldehyde -> NAD + isobutanol in the cytoplasm. aldehyde dehydrogenase (isobutyl alcohol, NAD), encoded by KLMA_20005.
- H+ + NADH + isobutyraldehyde -> NAD + isobutanol in the cytoplasm. aldehyde dehydrogenase (isobutyl alcohol, NAD), encoded by KLMA_50315.
- H+ + NADH + isobutyraldehyde -> NAD + isobutanol in the cytoplasm. aldehyde dehydrogenase (isobutyl alcohol, NAD), encoded by KLMA_40624.
- H+ + NADH + isobutyraldehyde -> NAD + isobutanol in the mitochondrion. aldehyde dehydrogenase (isobutyl alcohol, NAD), encoded by KLMA_40102.
- H+ + NADH + isobutyraldehyde -> NAD + isobutanol in the mitochondrion. aldehyde dehydrogenase (isobutyl alcohol, NAD), encoded by KLMA_40220.
- H+ + NADH + isobutyraldehyde -> NAD + isobutanol in the mitochondrion. aldehyde dehydrogenase (isobutyl alcohol, NAD), encoded by KLMA_80306.
- H+ + NADH + isobutyraldehyde -> NAD + isobutanol in the mitochondrion. aldehyde dehydrogenase (isobutyl alcohol, NAD), encoded by KLMA_20158.
- H+ + NADH + isobutyraldehyde -> NAD + isobutanol in the mitochondrion. aldehyde dehydrogenase (isobutyl alcohol, NAD), encoded by KLMA_20005.
- H+ + NADH + isobutyraldehyde -> NAD + isobutanol in the mitochondrion. aldehyde dehydrogenase (isobutyl alcohol, NAD), encoded by KLMA_50315.
- H+ + NADH + isobutyraldehyde -> NAD + isobutanol in the mitochondrion. aldehyde dehydrogenase (isobutyl alcohol, NAD), encoded by KLMA_40624.
- H+ + NADPH + isobutyraldehyde -> NADP(+) + isobutanol in the cytoplasm. aldehyde dehydrogenase (isobutyl alcohol, NADP), encoded by KLMA_80339.
- ATP + 2 H2O -> 2 H+ + AMP + 2 phosphate in the cytoplasm. ATP diphosphohydrolase (phosphate-forming), encoded by KLMA_50381.
- ATP + 5-diphospho-1D-myo-inositol pentakisphosphate -> ADP + 1D-myo-Inositol bisdiphosphate tetrakisphosphate in the cytoplasm. ATP:1D-myo-inositol-5-diphosphate-pentakisphosphate phosphotransferase, encoded by KLMA_40523.
- NADH + ATP -> H+ + NADPH + ADP in the mitochondrion. ATP:NADH 2'-phosphotransferase, encoded by KLMA_60357.
- CO2 + H2O -> H+ + bicarbonate in the cytoplasm. bicarbonate[c]+H+[c]<=>carbon dioxide[c]+H2O[c], encoded by KLMA_80142.
- H+ + NADPH + 4-(N-nitrosomethylamino)-1-(3-pyridyl)-1-butanone -> NADP(+) + 4-(methylnitrosamino)-1-(3-pyridyl)-1-butanol in the cytoplasm. carbonyl reductase, encoded by KLMA_10783.
- H+ + NADPH + 4-(N-nitrosomethylamino)-1-(3-pyridyl)-1-butanone -> NADP(+) + 4-(methylnitrosamino)-1-(3-pyridyl)-1-butanol in the mitochondrion. carbonyl reductase, encoded by KLMA_10783.
- H2O + D-galactosyl-N-acetyl-D-galactosaminyl-(N-acetylneuraminyl)-D-galactosyl-D-glucosylceramide -> D-galactose + N-acetyl-D-galactosaminyl-(N-acetylneuraminyl)-D-galactosyl-D-glucosylceramide in the cytoplasm. D-Galactosyl-N-acetyl-D-galactosaminyl-(N-acetylneuraminyl)-D- galactosyl-D-glucosylceramide galactohydrolase, encoded by KLMA_30009.
- diphosphate + H2O -> H+ + 2 phosphate in the cytoplasm. diphosphate phosphohydrolase;, encoded by KLMA_60131.
- diphosphate + H2O -> H+ + 2 phosphate in the cytoplasm. diphosphate phosphohydrolase;, encoded by KLMA_20062.
- H2O + pectin -> D-galacturonate in the extracellular. endopolygalacturonase, encoded by KLMA_10516.
- H2O + steryl ester -> fatty acid + sterol in the cytoplasm. H2O[c]+steryl ester[c] => fatty acid[c]+sterol[c], encoded by KLMA_30221.
- NAD + L-glucitol -> H+ + NADH + L-sorbose in the cytoplasm. L-sorbitol dehydrogenase (L-sorbose-producing), encoded by KLMA_70044.
- H2O + lactose -> D-galactose + D-glucose in the cytoplasm. Lactose galactohydrolase, encoded by KLMA_30009.
- NADH + quinone -> H+ + NAD + hydroquinone in the mitochondrion. NADH:quinone oxidoreductase, encoded by KLMA_10429.
- NADH + quinone -> H+ + NAD + hydroquinone in the mitochondrion. NADH:quinone oxidoreductase, encoded by KLMA_10695.
- NADH + quinone -> H+ + NAD + hydroquinone in the mitochondrion. NADH:quinone oxidoreductase, encoded by KLMA_10279.
- H+ + NADH + ubiquinone-6 -> NAD + ubiquinol-6 in the mitochondrion. NADH:ubiquinone oxidoreductase, encoded by KLMA_10695.
- H+ + NADH + ubiquinone-6 -> NAD + ubiquinol-6 in the mitochondrion. NADH:ubiquinone oxidoreductase, encoded by KLMA_10279.
- NADPH + quinone -> H+ + NADP(+) + hydroquinone in the mitochondrion. NADPH:quinone oxidoreductase, encoded by KLMA_10429.
- NADPH + quinone -> H+ + NADP(+) + hydroquinone in the mitochondrion. NADPH:quinone oxidoreductase, encoded by KLMA_10695.
- NADPH + quinone -> H+ + NADP(+) + hydroquinone in the mitochondrion. NADPH:quinone oxidoreductase, encoded by KLMA_10279.
- H+ + NADH + 2 oxygen + 2 nitric oxide -> NAD + 2 nitrate in the cytoplasm. nitric oxide, NAD(P)H2:oxygen oxidoreductase, encoded by KLMA_30024.
- H+ + NADPH + 2 oxygen + 2 nitric oxide -> NADP(+) + 2 nitrate in the cytoplasm. nitric oxide, NADPH2:oxygen oxidoreductase, encoded by KLMA_30024.
- H2O + butanoyl-CoA -> H+ + CoA + butyrate in the cytoplasm. peroxisomal acyl-CoA thioesterase (4:0), encoded by KLMA_60086.
- glycerol 3-phosphate + quinone -> 2 H+ + hydroquinone + dihydroxyacetone phosphate in the mitochondrion. sn-glycerol 3-phosphate:quinone oxidoreductase, encoded by KLMA_30722.
- ubiquinone-6 + glycerol 3-phosphate -> ubiquinol-6 + dihydroxyacetone phosphate in the mitochondrion. sn-glycerol 3-phosphate:ubiquinone oxidoreductase, encoded by KLMA_30722.
- 2 H2O + TDP -> 3 H+ + 2 phosphate + thiamine in the extracellular. thiamin diphosphatase, encoded by KLMA_20829.
- H2O + TMP -> 2 H+ + phosphate + thiamine in the extracellular. thiamin phosphatase, encoded by KLMA_20829.
- ATP + H2O -> H+ + ADP + phosphate in the cytoplasm. ATP maintenance, no gene assigned.
- H2O + Arr GT p -> H+ + Arr1p in the cytoplasm. 2,3''-cyclic-nucleotide 3''-phosphodiesterase, no gene assigned.
- H2O + Arr1p -> diphosphate + ADP-ribose in the cytoplasm. 2,3''-cyclic-nucleotide 3''-phosphodiesterase, no gene assigned.
- ATP + H2O + Ubiquitin -> H+ + AMP + diphosphate + Ubiquitin for Transfer in the cytoplasm. Ubiquitin of protein, no gene assigned.
- 2 glutathione + PDI-ox -> glutathione disulfide + PDI in the endoplasmic reticulum. PDI reoxidation GSSG, no gene assigned.
- 1,2-diacyl-sn-glycerol + H2O -> 1-monoglyceride + H+ + cerotic acid in the lipid particle. DAG lipase (1-16:0, 2-26:0), lipid particle, no gene assigned.
- cerotic acid + phytosphingosine -> ceramide-2(C26) in the endoplasmic reticulum. phytoceramidase, no gene assigned.
- KLMA 40391 folding -> r 0037 2 fwd complex in the cytoplasm. r_0037_2_fwd_complex_formation, no gene assigned.
- KLMA 40391 folding -> r 0037 2 rvs complex in the cytoplasm. r_0037_2_rvs_complex_formation, no gene assigned.
- KLMA 40391 folding -> r 0038 2 fwd complex in the cytoplasm. r_0038_2_fwd_complex_formation, no gene assigned.
- KLMA 40391 folding -> r 0038 2 rvs complex in the cytoplasm. r_0038_2_rvs_complex_formation, no gene assigned.
- KLMA 30019 folding -> r 0166 3 fwd complex in the cytoplasm. r_0166_3_fwd_complex_formation, no gene assigned.
- KLMA 30019 folding -> r 0166 3 rvs complex in the cytoplasm. r_0166_3_rvs_complex_formation, no gene assigned.
- KLMA 50235 folding -> r 0330 complex in the cytoplasm. r_0330_complex_formation, no gene assigned.
- KLMA 60077 folding -> r 0489 complex in the cytoplasm. r_0489_complex_formation, no gene assigned.
- KLMA 60077 folding -> r 0490 complex in the cytoplasm. r_0490_complex_formation, no gene assigned.
- KLMA 60002 folding -> r 0516 complex in the cytoplasm. r_0516_complex_formation, no gene assigned.
- KLMA 60002 folding -> r 0517 complex in the cytoplasm. r_0517_complex_formation, no gene assigned.
- KLMA 70086 folding -> r 0531 complex in the cytoplasm. r_0531_complex_formation, no gene assigned.
- KLMA 70086 folding -> r 0532 complex in the cytoplasm. r_0532_complex_formation, no gene assigned.
- KLMA 60037 folding -> r 0533 2 complex in the cytoplasm. r_0533_2_complex_formation, no gene assigned.
- KLMA 60037 folding -> r 0534 2 complex in the cytoplasm. r_0534_2_complex_formation, no gene assigned.
- KLMA 60037 folding -> r 0546 3 complex in the cytoplasm. r_0546_3_complex_formation, no gene assigned.
- KLMA 60037 folding -> r 0558 3 fwd complex in the cytoplasm. r_0558_3_fwd_complex_formation, no gene assigned.
- KLMA 60037 folding -> r 0558 3 rvs complex in the cytoplasm. r_0558_3_rvs_complex_formation, no gene assigned.
- KLMA 60077 folding -> r 0561 complex in the cytoplasm. r_0561_complex_formation, no gene assigned.
- KLMA 60077 folding -> r 0562 fwd complex in the cytoplasm. r_0562_fwd_complex_formation, no gene assigned.
- KLMA 60077 folding -> r 0562 rvs complex in the cytoplasm. r_0562_rvs_complex_formation, no gene assigned.
- KLMA 60037 folding -> r 0589 5 complex in the cytoplasm. r_0589_5_complex_formation, no gene assigned.
- KLMA 40491 folding -> r 0628 fwd complex in the cytoplasm. r_0628_fwd_complex_formation, no gene assigned.
- KLMA 40491 folding -> r 0628 rvs complex in the cytoplasm. r_0628_rvs_complex_formation, no gene assigned.
- KLMA 40491 folding -> r 0629 fwd complex in the cytoplasm. r_0629_fwd_complex_formation, no gene assigned.
- KLMA 40491 folding -> r 0629 rvs complex in the cytoplasm. r_0629_rvs_complex_formation, no gene assigned.
- KLMA 40491 folding -> r 0630 fwd complex in the cytoplasm. r_0630_fwd_complex_formation, no gene assigned.
- KLMA 40491 folding -> r 0630 rvs complex in the cytoplasm. r_0630_rvs_complex_formation, no gene assigned.
- KLMA 40491 folding -> r 0631 fwd complex in the cytoplasm. r_0631_fwd_complex_formation, no gene assigned.
- KLMA 40491 folding -> r 0631 rvs complex in the cytoplasm. r_0631_rvs_complex_formation, no gene assigned.
- KLMA 50412 folding -> r 0670 fwd complex in the cytoplasm. r_0670_fwd_complex_formation, no gene assigned.
- KLMA 50412 folding -> r 0670 rvs complex in the cytoplasm. r_0670_rvs_complex_formation, no gene assigned.
- KLMA 50412 folding -> r 0671 fwd complex in the cytoplasm. r_0671_fwd_complex_formation, no gene assigned.
- KLMA 50412 folding -> r 0671 rvs complex in the cytoplasm. r_0671_rvs_complex_formation, no gene assigned.
- KLMA 40528 folding -> r 0741 complex in the cytoplasm. r_0741_complex_formation, no gene assigned.
- KLMA 60327 folding -> r 0743 complex in the cytoplasm. r_0743_complex_formation, no gene assigned.
- KLMA 60327 folding -> r 0765 complex in the cytoplasm. r_0765_complex_formation, no gene assigned.
- KLMA 10787 folding -> r 0860 fwd complex in the cytoplasm. r_0860_fwd_complex_formation, no gene assigned.
- KLMA 10787 folding -> r 0860 rvs complex in the cytoplasm. r_0860_rvs_complex_formation, no gene assigned.
- KLMA 20811 folding -> r 0960 fwd complex in the cytoplasm. r_0960_fwd_complex_formation, no gene assigned.
- KLMA 20811 folding -> r 0960 rvs complex in the cytoplasm. r_0960_rvs_complex_formation, no gene assigned.
- KLMA 30545 folding -> r 0973 fwd complex in the cytoplasm. r_0973_fwd_complex_formation, no gene assigned.
- KLMA 30545 folding -> r 0973 rvs complex in the cytoplasm. r_0973_rvs_complex_formation, no gene assigned.
- KLMA 20779 folding -> r 1004 complex in the cytoplasm. r_1004_complex_formation, no gene assigned.
- KLMA 20779 folding -> r 1005 complex in the cytoplasm. r_1005_complex_formation, no gene assigned.
- KLMA 20779 folding -> r 1006 complex in the cytoplasm. r_1006_complex_formation, no gene assigned.
- KLMA 20779 folding -> r 1007 complex in the cytoplasm. r_1007_complex_formation, no gene assigned.
- KLMA 20779 folding -> r 1015 fwd complex in the cytoplasm. r_1015_fwd_complex_formation, no gene assigned.
- KLMA 20779 folding -> r 1015 rvs complex in the cytoplasm. r_1015_rvs_complex_formation, no gene assigned.
- KLMA 20779 folding -> r 1016 fwd complex in the cytoplasm. r_1016_fwd_complex_formation, no gene assigned.
- KLMA 20779 folding -> r 1016 rvs complex in the cytoplasm. r_1016_rvs_complex_formation, no gene assigned.
- KLMA 30019 folding -> r 1090 3 complex in the cytoplasm. r_1090_3_complex_formation, no gene assigned.
- KLMA 60002 folding -> r 1095 complex in the cytoplasm. r_1095_complex_formation, no gene assigned.
- KLMA 60037 folding -> r 1124 3 fwd complex in the cytoplasm. r_1124_3_fwd_complex_formation, no gene assigned.
- KLMA 60037 folding -> r 1124 3 rvs complex in the cytoplasm. r_1124_3_rvs_complex_formation, no gene assigned.
- KLMA 60037 folding -> r 1125 3 fwd complex in the cytoplasm. r_1125_3_fwd_complex_formation, no gene assigned.
- KLMA 60037 folding -> r 1125 3 rvs complex in the cytoplasm. r_1125_3_rvs_complex_formation, no gene assigned.
- KLMA 50235 folding -> r 1135 complex in the cytoplasm. r_1135_complex_formation, no gene assigned.
- KLMA 10787 folding -> r 1179 fwd complex in the cytoplasm. r_1179_fwd_complex_formation, no gene assigned.
- KLMA 10787 folding -> r 1179 rvs complex in the cytoplasm. r_1179_rvs_complex_formation, no gene assigned.
- KLMA_10005_GPI_G6_M9_misf -> KLMA_10005_GPI_G6_M9_misf_G1 in the endoplasmic reticulum. KLMA 10005 GPI G6 M9 ERAD2B, no gene assigned.
- KLMA_10005_GPI_G6_M9_misf_G4 -> KLMA_10005_GPI_G6_M9_misf_G5 in the endoplasmic reticulum. KLMA_10005_GPI_G6_M9_Survaliancecplx formation of misfoled protein_Yos9p_Hrd3p_Hrd1p_Usa1p_Der1p, no gene assigned.
- KLMA 10005 misfolding -> KLMA 10005 subunit in the cytoplasm. KLMA_10005_degradation_misfolding_c, no gene assigned.
- 692 ATP + 692 H2O + KLMA 10005 subunit -> 692 H+ + 692 ADP + 692 phosphate + 31 L-glycine + 65 L-serine + 20 L-glutamate + 8 L-glutamine + 13 L-aspartate + 44 L-alanine + 18 L-asparagine + 19 L-arginine + 32 L-threonine + 10 L-cysteine + 11 L-tryptophan + 19 L-methionine + 58 L-leucine + 49 L-valine + 41 L-isoleucine + 19 L-lysine + 17 L-proline + 9 L-histidine + 32 L-phenylalanine + 19 L-tyrosine in the cytoplasm. r_KLMA_10005_subunit_degradation, no gene assigned.
- KLMA_10005_GPI_G6_M9_misf -> KLMA_10005_GPI_G6_M9_misf2 in the endoplasmic reticulum. KLMA 10005 GPI G6 M9 cycle accumulation, no gene assigned.
- 2 GDP-alpha-D-mannose[Golgi] + KLMA 10005 GPI G6 M8[Golgi] -> 2 GDP[Golgi] + KLMA 10005 GPI G6 M8 GNG G1[Golgi] in the Golgi. KLMA 10005 GPI G6 M8 GLNG Golgi N linked glycosylation I sec Och1p complex, no gene assigned.
- 2 GDP-alpha-D-mannose[Golgi] + KLMA 10005 GPI G6 M8 GNG G1[Golgi] -> 2 GDP[Golgi] + KLMA 10005 GPI G6 M8 GNG G2[Golgi] in the Golgi. KLMA 10005 GPI G6 M8 GLNG Golgi N linked glycosylation II sec MPOLI complex, no gene assigned.
- 15.6 GDP-alpha-D-mannose[Golgi] + KLMA 10005 GPI G6 M8 GNG G2[Golgi] -> 15.6 GDP[Golgi] + KLMA 10005 GPI G6 M8 GNG G3[Golgi] in the Golgi. KLMA 10005 GPI G6 M8 GLNG Golgi N linked glycosylation III sec MPoLII complex, no gene assigned.
- 2 GDP-alpha-D-mannose[Golgi] + KLMA 10005 GPI G6 M8 GNG G3[Golgi] -> 2 GDP[Golgi] + KLMA 10005 GPI G6 M8 GNG G4[Golgi] in the Golgi. KLMA 10005 GPI G6 M8 GLNG Golgi N linked glycosylation II sec Mnn1p Mnn2p Mnn5p complex, no gene assigned.
- KLMA 10005 GPI G6 M8 GNG G4[Golgi] -> KLMA 10005 GPI G6 M8 GNG G4 mature[Golgi] in the Golgi. KLMA_10005_GPI_G6_M8_GNG_G4 Mature, no gene assigned.
- KLMA_10008_misf -> KLMA_10008_misf_G1 in the endoplasmic reticulum. KLMA_10008_ERAD2B, no gene assigned.
- KLMA_10008_misf_G1 -> KLMA_10008_misf_G2 in the endoplasmic reticulum. KLMA_10008_ER no real function3, no gene assigned.
- KLMA_10008_misf_G2 -> KLMA_10008_misf_G3 in the endoplasmic reticulum. KLMA_10008_ER no real function4, no gene assigned.
- KLMA_10008_misf_G3 -> KLMA_10008_misf_G4 in the endoplasmic reticulum. KLMA 10008 GPImisfoldII, no gene assigned.
- KLMA_10008_misf_G4 -> KLMA_10008_misf_G5 in the endoplasmic reticulum. KLMA_10008_Survaliancecplx formation of misfoled protein_Yos9p_Hrd3p_Hrd1p_Usa1p_Der1p, no gene assigned.
- KLMA 10008 misf G6 -> KLMA 10008 misfolding in the cytoplasm. KLMA 10008 ERAD sec Dsk2p Rad23p Uba1p complex, no gene assigned.
- KLMA 10008 misfolding -> KLMA 10008 subunit in the cytoplasm. KLMA_10008_degradation_misfolding_c, no gene assigned.
- 798 ATP + 798 H2O + KLMA 10008 subunit -> 798 H+ + 798 ADP + 798 phosphate + 41 L-glycine + 43 L-serine + 23 L-glutamate + 20 L-glutamine + 20 L-aspartate + 49 L-alanine + 21 L-asparagine + 25 L-arginine + 36 L-threonine + 12 L-cysteine + 17 L-tryptophan + 24 L-methionine + 69 L-leucine + 47 L-valine + 48 L-isoleucine + 28 L-lysine + 18 L-proline + 8 L-histidine + 35 L-phenylalanine + 31 L-tyrosine in the cytoplasm. r_KLMA_10008_subunit_degradation, no gene assigned.
- KLMA_10008_misf -> KLMA_10008_misf2 in the endoplasmic reticulum. KLMA_10008_cycle_accumulation, no gene assigned.
- KLMA_10008[Golgi] -> KLMA 10008 mature[Golgi] in the Golgi. KLMA_10008 Mature, no gene assigned.
- KLMA_10009_M9_misf -> KLMA_10009_M9_misf_G1 in the endoplasmic reticulum. KLMA 10009 M9 ERAD2B, no gene assigned.
- KLMA_10009_M9_misf_G3 -> KLMA_10009_M9_misf_G4 in the endoplasmic reticulum. KLMA 10009 M9 GPImisfoldII, no gene assigned.
- KLMA_10009_M9_misf_G4 -> KLMA_10009_M9_misf_G5 in the endoplasmic reticulum. KLMA_10009_M9_Survaliancecplx formation of misfoled protein_Yos9p_Hrd3p_Hrd1p_Usa1p_Der1p, no gene assigned.
- KLMA 10009 misfolding -> KLMA 10009 subunit in the cytoplasm. KLMA_10009_degradation_misfolding_c, no gene assigned.
- 635 ATP + 635 H2O + KLMA 10009 subunit -> 635 H+ + 635 ADP + 635 phosphate + 47 L-glycine + 47 L-serine + 8 L-glutamate + 15 L-glutamine + 8 L-aspartate + 49 L-alanine + 11 L-asparagine + 13 L-arginine + 24 L-threonine + 8 L-cysteine + 15 L-tryptophan + 17 L-methionine + 52 L-leucine + 40 L-valine + 37 L-isoleucine + 14 L-lysine + 22 L-proline + 9 L-histidine + 37 L-phenylalanine + 17 L-tyrosine in the cytoplasm. r_KLMA_10009_subunit_degradation, no gene assigned.
- KLMA_10009_M9_misf -> KLMA_10009_M9_misf2 in the endoplasmic reticulum. KLMA 10009 M9 cycle accumulation, no gene assigned.
- GDP-alpha-D-mannose[Golgi] + KLMA 10009 M8[Golgi] -> GDP[Golgi] + KLMA 10009 M8 GNG G1[Golgi] in the Golgi. KLMA 10009 M8 GLNG Golgi N linked glycosylation I sec Och1p complex, no gene assigned.
- GDP-alpha-D-mannose[Golgi] + KLMA 10009 M8 GNG G1[Golgi] -> GDP[Golgi] + KLMA 10009 M8 GNG G2[Golgi] in the Golgi. KLMA 10009 M8 GLNG Golgi N linked glycosylation II sec MPOLI complex, no gene assigned.
- 7.8 GDP-alpha-D-mannose[Golgi] + KLMA 10009 M8 GNG G2[Golgi] -> 7.8 GDP[Golgi] + KLMA 10009 M8 GNG G3[Golgi] in the Golgi. KLMA 10009 M8 GLNG Golgi N linked glycosylation III sec MPoLII complex, no gene assigned.
- GDP-alpha-D-mannose[Golgi] + KLMA 10009 M8 GNG G3[Golgi] -> GDP[Golgi] + KLMA 10009 M8 GNG G4[Golgi] in the Golgi. KLMA 10009 M8 GLNG Golgi N linked glycosylation II sec Mnn1p Mnn2p Mnn5p complex, no gene assigned.
- KLMA 10009 M8 GNG G4[Golgi] -> KLMA 10009 M8 GNG G4 mature[Golgi] in the Golgi. KLMA_10009_M8_GNG_G4 Mature, no gene assigned.
- KLMA_10010_misf -> KLMA_10010_misf_G1 in the endoplasmic reticulum. KLMA_10010_ERAD2B, no gene assigned.
- KLMA_10010_misf_G1 -> KLMA_10010_misf_G2 in the endoplasmic reticulum. KLMA_10010_ER no real function3, no gene assigned.
- KLMA_10010_misf_G2 -> KLMA_10010_misf_G3 in the endoplasmic reticulum. KLMA_10010_ER no real function4, no gene assigned.
- KLMA_10010_misf_G3 -> KLMA_10010_misf_G4 in the endoplasmic reticulum. KLMA 10010 GPImisfoldII, no gene assigned.
- KLMA_10010_misf_G4 -> KLMA_10010_misf_G5 in the endoplasmic reticulum. KLMA_10010_Survaliancecplx formation of misfoled protein_Yos9p_Hrd3p_Hrd1p_Usa1p_Der1p, no gene assigned.
- KLMA 10010 misf G6 -> KLMA 10010 misfolding in the cytoplasm. KLMA 10010 ERAD sec Dsk2p Rad23p Uba1p complex, no gene assigned.
- KLMA 10010 misfolding -> KLMA 10010 subunit in the cytoplasm. KLMA_10010_degradation_misfolding_c, no gene assigned.
- 804 ATP + 804 H2O + KLMA 10010 subunit -> 804 H+ + 804 ADP + 804 phosphate + 40 L-glycine + 47 L-serine + 22 L-glutamate + 22 L-glutamine + 22 L-aspartate + 44 L-alanine + 21 L-asparagine + 19 L-arginine + 37 L-threonine + 11 L-cysteine + 18 L-tryptophan + 28 L-methionine + 57 L-leucine + 54 L-valine + 50 L-isoleucine + 35 L-lysine + 21 L-proline + 6 L-histidine + 34 L-phenylalanine + 32 L-tyrosine in the cytoplasm. r_KLMA_10010_subunit_degradation, no gene assigned.
- KLMA_10010_misf -> KLMA_10010_misf2 in the endoplasmic reticulum. KLMA_10010_cycle_accumulation, no gene assigned.
- KLMA_10010[Golgi] -> KLMA 10010 mature[Golgi] in the Golgi. KLMA_10010 Mature, no gene assigned.
- KLMA_10024_misf -> KLMA_10024_misf_G1 in the endoplasmic reticulum. KLMA_10024_ERAD2B, no gene assigned.
- KLMA_10024_misf_G1 -> KLMA_10024_misf_G2 in the endoplasmic reticulum. KLMA_10024_ER no real function3, no gene assigned.
- KLMA_10024_misf_G2 -> KLMA_10024_misf_G3 in the endoplasmic reticulum. KLMA_10024_ER no real function4, no gene assigned.
- KLMA_10024_misf_G3 -> KLMA_10024_misf_G4 in the endoplasmic reticulum. KLMA 10024 GPImisfoldII, no gene assigned.
- KLMA_10024_misf_G4 -> KLMA_10024_misf_G5 in the endoplasmic reticulum. KLMA_10024_Survaliancecplx formation of misfoled protein_Yos9p_Hrd3p_Hrd1p_Usa1p_Der1p, no gene assigned.
- KLMA 10024 misf G6 -> KLMA 10024 misfolding in the cytoplasm. KLMA 10024 ERAD sec Dsk2p Rad23p Uba1p complex, no gene assigned.
- KLMA 10024 misfolding -> KLMA 10024 subunit in the cytoplasm. KLMA_10024_degradation_misfolding_c, no gene assigned.
- 79 ATP + 79 H2O + KLMA 10024 subunit -> 79 H+ + 79 ADP + 79 phosphate + 10 L-glycine + 2 L-serine + L-glutamate + L-aspartate + 8 L-alanine + 3 L-asparagine + 5 L-arginine + 3 L-threonine + L-tryptophan + L-methionine + 5 L-leucine + 8 L-valine + 4 L-isoleucine + 3 L-lysine + L-proline + 5 L-phenylalanine + L-tyrosine in the cytoplasm. r_KLMA_10024_subunit_degradation, no gene assigned.
- KLMA_10024_misf -> KLMA_10024_misf2 in the endoplasmic reticulum. KLMA_10024_cycle_accumulation, no gene assigned.
- KLMA_10024[Golgi] -> KLMA 10024 mature[Golgi] in the Golgi. KLMA_10024 Mature, no gene assigned.
- KLMA_10032_GPI_G6_M9_misf -> KLMA_10032_GPI_G6_M9_misf_G1 in the endoplasmic reticulum. KLMA 10032 GPI G6 M9 ERAD2B, no gene assigned.
- KLMA_10032_GPI_G6_M9_misf_G4 -> KLMA_10032_GPI_G6_M9_misf_G5 in the endoplasmic reticulum. KLMA 10032 GPI G6 M9 sec Cue1p Ubc6p Ubc7p Hrd1p Hrd3p Der1p complex, no gene assigned.
- KLMA_10032_GPI_G6_M9_misf_G4 -> KLMA_10032_GPI_G6_M9_misf_G5 in the endoplasmic reticulum. KLMA 10032 GPI G6 M9 ERADM2 sec Cue1p Ubc6p Ubc7p Doa10p complex, no gene assigned.
- KLMA 10032 misfolding -> KLMA 10032 subunit in the cytoplasm. KLMA_10032_degradation_misfolding_c, no gene assigned.
- 523 ATP + 523 H2O + KLMA 10032 subunit -> 523 H+ + 523 ADP + 523 phosphate + 22 L-glycine + 38 L-serine + 21 L-glutamate + 15 L-glutamine + 30 L-aspartate + 12 L-alanine + 29 L-asparagine + 14 L-arginine + 19 L-threonine + 4 L-cysteine + L-tryptophan + 2 L-methionine + 45 L-leucine + 28 L-valine + 22 L-isoleucine + 23 L-lysine + 19 L-proline + 14 L-histidine + 30 L-phenylalanine + 16 L-tyrosine in the cytoplasm. r_KLMA_10032_subunit_degradation, no gene assigned.
- KLMA_10032_GPI_G6_M9_misf -> KLMA_10032_GPI_G6_M9_misf2 in the endoplasmic reticulum. KLMA 10032 GPI G6 M9 cycle accumulation, no gene assigned.
- 6 GDP-alpha-D-mannose[Golgi] + KLMA 10032 GPI G6 M8[Golgi] -> 6 GDP[Golgi] + KLMA 10032 GPI G6 M8 GNG G1[Golgi] in the Golgi. KLMA 10032 GPI G6 M8 GLNG Golgi N linked glycosylation I sec Och1p complex, no gene assigned.
- 6 GDP-alpha-D-mannose[Golgi] + KLMA 10032 GPI G6 M8 GNG G1[Golgi] -> 6 GDP[Golgi] + KLMA 10032 GPI G6 M8 GNG G2[Golgi] in the Golgi. KLMA 10032 GPI G6 M8 GLNG Golgi N linked glycosylation II sec MPOLI complex, no gene assigned.
- 46.8 GDP-alpha-D-mannose[Golgi] + KLMA 10032 GPI G6 M8 GNG G2[Golgi] -> 46.8 GDP[Golgi] + KLMA 10032 GPI G6 M8 GNG G3[Golgi] in the Golgi. KLMA 10032 GPI G6 M8 GLNG Golgi N linked glycosylation III sec MPoLII complex, no gene assigned.
- 6 GDP-alpha-D-mannose[Golgi] + KLMA 10032 GPI G6 M8 GNG G3[Golgi] -> 6 GDP[Golgi] + KLMA 10032 GPI G6 M8 GNG G4[Golgi] in the Golgi. KLMA 10032 GPI G6 M8 GLNG Golgi N linked glycosylation II sec Mnn1p Mnn2p Mnn5p complex, no gene assigned.
- KLMA 10032 GPI G6 M8 GNG G4[Golgi] -> KLMA 10032 GPI G6 M8 GNG G4 mature[Golgi] in the Golgi. KLMA_10032_GPI_G6_M8_GNG_G4 Mature, no gene assigned.
- KLMA_10053_M9_misf -> KLMA_10053_M9_misf_G1 in the endoplasmic reticulum. KLMA 10053 M9 ERAD2B, no gene assigned.
- KLMA_10053_M9_misf_G3 -> KLMA_10053_M9_misf_G4 in the endoplasmic reticulum. KLMA 10053 M9 GPImisfoldII, no gene assigned.
- KLMA_10053_M9_misf_G4 -> KLMA_10053_M9_misf_G5 in the endoplasmic reticulum. KLMA_10053_M9_Survaliancecplx formation of misfoled protein_Yos9p_Hrd3p_Hrd1p_Usa1p_Der1p, no gene assigned.
- KLMA 10053 misfolding -> KLMA 10053 subunit in the cytoplasm. KLMA_10053_degradation_misfolding_c, no gene assigned.
- 617 ATP + 617 H2O + KLMA 10053 subunit -> 617 H+ + 617 ADP + 617 phosphate + 31 L-glycine + 45 L-serine + 19 L-glutamate + 10 L-glutamine + 15 L-aspartate + 28 L-alanine + 14 L-asparagine + 14 L-arginine + 28 L-threonine + 7 L-cysteine + 12 L-tryptophan + 11 L-methionine + 68 L-leucine + 41 L-valine + 38 L-isoleucine + 23 L-lysine + 13 L-proline + 6 L-histidine + 33 L-phenylalanine + 20 L-tyrosine in the cytoplasm. r_KLMA_10053_subunit_degradation, no gene assigned.
- KLMA_10053_M9_misf -> KLMA_10053_M9_misf2 in the endoplasmic reticulum. KLMA 10053 M9 cycle accumulation, no gene assigned.
- 3 GDP-alpha-D-mannose[Golgi] + KLMA 10053 M8[Golgi] -> 3 GDP[Golgi] + KLMA 10053 M8 GNG G1[Golgi] in the Golgi. KLMA 10053 M8 GLNG Golgi N linked glycosylation I sec Och1p complex, no gene assigned.
- 3 GDP-alpha-D-mannose[Golgi] + KLMA 10053 M8 GNG G1[Golgi] -> 3 GDP[Golgi] + KLMA 10053 M8 GNG G2[Golgi] in the Golgi. KLMA 10053 M8 GLNG Golgi N linked glycosylation II sec MPOLI complex, no gene assigned.